Cardiolipin Biosynthesis CL(i-14:0/a-15:0/i-16:0/i-24:0) (SMP0061352, PW062303)

Organism: Homo sapiens
Category: Disease

Steps
1. NADH + Dihydroxyacetone phosphate + Hydrogen Ion => NAD + Glycerol 3-phosphate; catalysed by Glycerol-3-phosphate dehydrogenase [NAD(+)], cytoplasmic (GPD1)
2. Isotetradecanoyl-CoA + Glycerol 3-phosphate => Coenzyme A + LPA(i-14:0/0:0); catalysed by Glycerol-3-phosphate acyltransferase 1, mitochondrial (GPAM)
3. LPA(i-14:0/0:0) + Anteisopentadecanoyl-CoA => Coenzyme A + PA(i-14:0/a-15:0); catalysed by 1-acyl-sn-glycerol-3-phosphate acyltransferase epsilon (AGPAT5)
4. Cytidine triphosphate + PA(i-14:0/a-15:0) => CDP-DG(i-14:0/a-15:0) + Pyrophosphate; catalysed by Phosphatidate cytidylyltransferase 2 (CDS2); EC 2.7.7.41
5. CDP-DG(i-14:0/a-15:0) + Glycerol 3-phosphate => Cytidine monophosphate + PGP(i-14:0/a-15:0); catalysed by CDP-diacylglycerol--glycerol-3-phosphate 3-phosphatidyltransferase, mitochondrial (PGS1); EC 2.7.8.5
6. Water + PGP(i-14:0/a-15:0) => PG(i-14:0/a-15:0) + Phosphate; catalysed by Phosphatidylglycerophosphatase and protein-tyrosine phosphatase 1 (PTPMT1)
7. CDP-DG(i-16:0/i-24:0) + PG(i-14:0/a-15:0) => Cytidine monophosphate + CL(i-14:0/a-15:0/i-16:0/i-24:0); catalysed by Cardiolipin synthase (CRLS1)

Linked pathways
Glycolysis via Dihydroxyacetone phosphate

Proteins
Phosphatidate cytidylyltransferase 2 (CDS2, O95674); Cardiolipin synthase (CRLS1, Q9UJA2); CDP-diacylglycerol--glycerol-3-phosphate 3-phosphatidyltransferase, mitochondrial (PGS1, Q32NB8); Glycerol-3-phosphate acyltransferase 1, mitochondrial (GPAM, Q9HCL2); Glycerol-3-phosphate dehydrogenase [NAD(+)], cytoplasmic (GPD1, P21695); Phosphatidylglycerophosphatase and protein-tyrosine phosphatase 1 (PTPMT1, Q8WUK0); 1-acyl-sn-glycerol-3-phosphate acyltransferase epsilon (AGPAT5, Q9NUQ2)

Metabolites
Anteisopentadecanoyl-CoA; CDP-DG(i-14:0/a-15:0); CDP-DG(i-16:0/i-24:0); CL(i-14:0/a-15:0/i-16:0/i-24:0); Coenzyme A; Cytidine monophosphate; Cytidine triphosphate; Dihydroxyacetone phosphate; Glycerol 3-phosphate; Hydrogen Ion; Isotetradecanoyl-CoA; LPA(i-14:0/0:0); NAD; NADH; PA(i-14:0/a-15:0); PG(i-14:0/a-15:0); PGP(i-14:0/a-15:0); Phosphate; Pyrophosphate; Water

Description
Cardiolipin (CL) is an important component of the inner mitochondrial membrane where it constitutes about 20% of the total lipid composition. It is essential for the optimal function of numerous enzymes that are involved in mitochondrial energy metabolism. (Wikipedia) Cardiolipin biosynthesis occurs mainly in the mitochondria, but there also exists an alternative synthesis route for CDP-diacylglycerol that takes place in the endoplasmic reticulum. This second route may supplement this pathway. All membrane-localized enzymes are coloured dark green in the image. First, dihydroxyacetone phosphate (or glycerone phosphate) from glycolysis is used by the cytosolic enzyme glycerol-3-phosphate dehydrogenase [NAD(+)] to synthesize sn-glycerol 3-phosphate. Second, the mitochondrial outer membrane enzyme glycerol-3-phosphate acyltransferase esterifies an acyl-group to the sn-1 position of sn-glycerol 3-phosphate to form 1-acyl-sn-glycerol 3-phosphate (lysophosphatidic acid or LPA). Third, the enzyme 1-acyl-sn-glycerol-3-phosphate acyltransferase converts LPA into phosphatidic acid (PA or 1,2-diacyl-sn-glycerol 3-phosphate) by esterifying an acyl-group to the sn-2 position of the glycerol backbone. PA is then transferred to the inner mitochondrial membrane to continue cardiolipin synthesis. Fourth, magnesium-dependent phosphatidate cytidylyltransferase catalyzes the conversion of PA into CDP-diacylglycerol. Fifth, CDP-diacylglycerol--glycerol-3-phosphate 3-phosphatidyltransferase synthesizes phosphatidylglycerophosphate (PGP). Sixth, phosphatidylglycerophosphatase and protein-tyrosine phosphatase dephosphorylates PGP to form phosphatidylglycerol (PG). Last, cardiolipin synthase catalyzes the synthesis of cardiolipin by transferring a phosphatidyl group from a second CDP-diacylglycerol to PG. It requires a divalent metal cation cofactor. Newly synthesized cardiolipins undergo remodeling, a process carried out by the enzyme tafazzin. A mutated tafazzin gene disrupts this post-synthetic remodeling and causes Barth syndrome (BTHS), an X-linked human disease (PMID: 16973164). BTHS patients seem to lack acyl specificity and consequently, many potential cardiolipin species can exist (PMID: 16226238).

References
PMID 16678169, PMID 21173190, PMID 22409430, PMID 18238778, PMID 16460752, PMID 24549054, PMID 7772607, PMID 14702039, PMID 17974005